Biosynthesis of secondary metabolites - Frigoriglobus tundricola (part 3 of 3)
KEGG pathway ftj01110
Organism: Frigoriglobus tundricola (Prokaryotes > Bacteria > Planctomycetota > Frigoriglobus)
Derived from the reference map by orthology, which does not show that the pathway is active here.

## Further reactions
Phosphatidylethanolamine <=> 1,2-Diacyl-sn-glycerol. Phosphatidylethanolamine + H2O <=> 1,2-Diacyl-sn-glycerol + Ethanolamine phosphate (R02052, EC 3.1.4.3). Catalysed by phospholipase C: FTUN_8316.
Phosphatidylethanolamine <=> Phosphatidyl-N-methylethanolamine. S-Adenosyl-L-methionine + Phosphatidylethanolamine <=> S-Adenosyl-L-homocysteine + Phosphatidyl-N-methylethanolamine (R02056, EC 2.1.1.17). Catalysed by phosphatidylethanolamine/phosphatidyl-N-methylethanolamine N-methyltransferase: FTUN_0961.
Phosphatidyl-N-methylethanolamine <=> Phosphatidyl-N-dimethylethanolamine. S-Adenosyl-L-methionine + Phosphatidyl-N-methylethanolamine <=> S-Adenosyl-L-homocysteine + Phosphatidyl-N-dimethylethanolamine (R03424, EC 2.1.1.71). Catalysed by phosphatidylethanolamine/phosphatidyl-N-methylethanolamine N-methyltransferase: FTUN_0961.
Phosphatidyl-N-dimethylethanolamine <=> Phosphatidylcholine. S-Adenosyl-L-methionine + Phosphatidyl-N-dimethylethanolamine <=> S-Adenosyl-L-homocysteine + Phosphatidylcholine (R01320, EC 2.1.1.71). Catalysed by phosphatidylethanolamine/phosphatidyl-N-methylethanolamine N-methyltransferase: FTUN_0961.
ADP <=> ATP. ATP + NDP <=> ADP + Nucleoside triphosphate (R00331, EC 2.7.4.6). Catalysed by nucleoside-diphosphate kinase: FTUN_3539.
L-Glutamate 5-semialdehyde <=> L-Glutamyl 5-phosphate. L-Glutamate 5-semialdehyde + Orthophosphate + NADP+ <=> L-Glutamyl 5-phosphate + NADPH + H+ (R03313, EC 1.2.1.41). Catalysed by glutamate-5-semialdehyde dehydrogenase: FTUN_7889.
N-Acetyl-L-glutamate 5-semialdehyde <=> N-Acetyl-L-glutamate 5-phosphate. N-Acetyl-L-glutamate 5-semialdehyde + Orthophosphate + NADP+ <=> N-Acetyl-L-glutamate 5-phosphate + NADPH + H+ (R03443, EC 1.2.1.38). Catalysed by N-acetyl-gamma-glutamyl-phosphate reductase: FTUN_7551.
N-Methylputrescine <=> 1-Methylpyrrolinium. N-Methylputrescine + Oxygen + H+ <=> 1-Methylpyrrolinium + Hydrogen peroxide + Ammonia (R04027, EC 1.4.3.21). Catalysed by primary-amine oxidase: FTUN_1121.
sn-Glycerol 3-phosphate <=> Glycerone phosphate. sn-Glycerol 3-phosphate + NAD+ <=> Glycerone phosphate + NADH + H+ (R00842, EC 1.1.1.94). Catalysed by glycerol-3-phosphate dehydrogenase (NAD(P)+): FTUN_5716.
sn-Glycerol 3-phosphate <=> Glycerone phosphate. sn-Glycerol 3-phosphate + NADP+ <=> Glycerone phosphate + NADPH + H+ (R00844, EC 1.1.1.94). Catalysed by glycerol-3-phosphate dehydrogenase (NAD(P)+): FTUN_5716.
sn-Glycerol 3-phosphate <=> 1-Acyl-sn-glycerol 3-phosphate. Acyl phosphate + sn-Glycerol 3-phosphate <=> 1-Acyl-sn-glycerol 3-phosphate + Orthophosphate (R12241, EC 2.3.1.275). Catalysed by acyl phosphate:glycerol-3-phosphate acyltransferase: FTUN_3338.
D-Ribulose 5-phosphate <=> D-Xylulose 5-phosphate (R01529, EC 5.1.3.1). Catalysed by ribulose-phosphate 3-epimerase: FTUN_2824.
2-Polyprenyl-6-methoxy-1,4-benzoquinone <=> 2-Polyprenyl-3-methyl-6-methoxy-1,4-benzoquinone. 2-Polyprenyl-6-methoxy-1,4-benzoquinone + S-Adenosyl-L-methionine <=> 2-Polyprenyl-3-methyl-6-methoxy-1,4-benzoquinone + S-Adenosyl-L-homocysteine (R08774). Catalysed by demethylmenaquinone methyltransferase / 2-methoxy-6-polyprenyl-1,4-benzoquinol methylase: FTUN_8419.
D-Fructose 6-phosphate <=> D-Fructose 1,6-bisphosphate. ATP + D-Fructose 6-phosphate <=> ADP + D-Fructose 1,6-bisphosphate (R00756, EC 2.7.1.11). Catalysed by ATP-dependent phosphofructokinase / diphosphate-dependent phosphofructokinase: FTUN_3941.
D-Fructose 1,6-bisphosphate <=> Glycerone phosphate + D-Glyceraldehyde 3-phosphate (R01068, EC 4.1.2.13). Catalysed by fructose-bisphosphate aldolase, class I: FTUN_4793.
D-Glyceraldehyde 3-phosphate <=> Glycerone phosphate (R01015, EC 5.3.1.1). Catalysed by triosephosphate isomerase (TIM): FTUN_0129, FTUN_2179, FTUN_4792.
D-Glyceraldehyde 3-phosphate <=> 3-Phospho-D-glyceroyl phosphate. D-Glyceraldehyde 3-phosphate + Orthophosphate + NAD+ <=> 3-Phospho-D-glyceroyl phosphate + NADH + H+ (R01061, EC 1.2.1.12). Catalysed by glyceraldehyde 3-phosphate dehydrogenase (phosphorylating): FTUN_2361.
D-Glyceraldehyde 3-phosphate + D-Fructose 6-phosphate <=> D-Erythrose 4-phosphate + D-Xylulose 5-phosphate. D-Fructose 6-phosphate + D-Glyceraldehyde 3-phosphate <=> D-Erythrose 4-phosphate + D-Xylulose 5-phosphate (R01067, EC 2.2.1.1). Catalysed by transketolase: FTUN_0954.
D-Glyceraldehyde 3-phosphate + Sedoheptulose 7-phosphate <=> D-Xylulose 5-phosphate + D-Ribose 5-phosphate. Sedoheptulose 7-phosphate + D-Glyceraldehyde 3-phosphate <=> D-Ribose 5-phosphate + D-Xylulose 5-phosphate (R01641, EC 2.2.1.1). Catalysed by transketolase: FTUN_0954.
D-Ribose 5-phosphate <=> 5-Phospho-alpha-D-ribose 1-diphosphate. ATP + D-Ribose 5-phosphate <=> AMP + 5-Phospho-alpha-D-ribose 1-diphosphate (R01049, EC 2.7.6.1). Catalysed by ribose-phosphate pyrophosphokinase: FTUN_0519.
D-Ribose 5-phosphate <=> D-Ribulose 5-phosphate (R01056, EC 5.3.1.6). Catalysed by ribose 5-phosphate isomerase A: FTUN_1126; ribose 5-phosphate isomerase B: FTUN_3508.
D-Glyceraldehyde 3-phosphate + Sedoheptulose 7-phosphate <=> D-Erythrose 4-phosphate + D-Fructose 6-phosphate. Sedoheptulose 7-phosphate + D-Glyceraldehyde 3-phosphate <=> D-Erythrose 4-phosphate + D-Fructose 6-phosphate (R08575, EC 2.2.1.2). Catalysed by transaldolase: FTUN_2613, FTUN_4166.
D-Fructose 6-phosphate <=> D-Fructose 1,6-bisphosphate. Diphosphate + D-Fructose 6-phosphate <=> Orthophosphate + D-Fructose 1,6-bisphosphate (R00764, EC 2.7.1.90). Catalysed by ATP-dependent phosphofructokinase / diphosphate-dependent phosphofructokinase: FTUN_3941.
L-2-Aminoadipate <=> 2-Oxoadipate. L-2-Aminoadipate + 2-Oxoglutarate <=> 2-Oxoadipate + L-Glutamate (R01939, EC 2.6.1.39). Catalysed by 2-aminoadipate transaminase: FTUN_3856.
2-Oxoadipate <=> Glutaryl-CoA. 2-Oxoadipate + CoA + NAD+ <=> Glutaryl-CoA + CO2 + NADH + H+ (R01933, EC 1.2.1.-). Catalysed by dihydrolipoyl dehydrogenase: FTUN_2029, FTUN_3766; 2-oxoglutarate dehydrogenase E2 component (dihydrolipoamide succinyltransferase): FTUN_2030.
Indole <=> L-Tryptophan. L-Serine + Indole <=> L-Tryptophan + H2O (R00674, EC 4.2.1.20). Catalysed by tryptophan synthase alpha chain: FTUN_5565; tryptophan synthase beta chain: FTUN_5146.
L-Arginine <=> Agmatine. L-Arginine <=> Agmatine + CO2 (R00566, EC 4.1.1.19). Catalysed by arginine decarboxylase: FTUN_4134.
Agmatine <=> Putrescine. Agmatine + H2O <=> Putrescine + Urea (R01157, EC 3.5.3.11). Catalysed by agmatinase: FTUN_4929.
Agmatine <=> N-Carbamoylputrescine. Agmatine + H2O <=> N-Carbamoylputrescine + Ammonia (R01416, EC 3.5.3.12). Catalysed by agmatine deiminase: FTUN_4351.
Isocitrate <=> 2-Oxoglutarate. Isocitrate + NAD+ <=> 2-Oxoglutarate + CO2 + NADH + H+ (R00709, EC 1.1.1.41). Catalysed by isocitrate dehydrogenase (NAD+): FTUN_7535, FTUN_7542.
Isocitrate <=> Oxalosuccinate. Isocitrate + NADP+ <=> Oxalosuccinate + NADPH + H+ (R01899, EC 1.1.1.42). Catalysed by isocitrate dehydrogenase: FTUN_4502.
Oxalosuccinate <=> 2-Oxoglutarate. Oxalosuccinate <=> 2-Oxoglutarate + CO2 (R00268, EC 1.1.1.42). Catalysed by isocitrate dehydrogenase: FTUN_4502.
(S)-Malate <=> Fumarate. (S)-Malate <=> Fumarate + H2O (R01082, EC 4.2.1.2). Catalysed by fumarate hydratase, class II: FTUN_4376.
D-Glucose 1-phosphate <=> alpha-D-Glucose 6-phosphate (R00959, EC 5.4.2.2). Catalysed by phosphoglucomutase: FTUN_0413, FTUN_2166, FTUN_6702.
alpha-D-Glucose 6-phosphate <=> beta-D-Glucose 6-phosphate (R02739, EC 5.3.1.9). Catalysed by glucose-6-phosphate isomerase: FTUN_3069, FTUN_5023.
beta-D-Glucose 6-phosphate <=> D-Glucono-1,5-lactone 6-phosphate. beta-D-Glucose 6-phosphate + NADP+ <=> D-Glucono-1,5-lactone 6-phosphate + NADPH + H+ (R02736, EC 1.1.1.363, 1.1.1.49). Catalysed by glucose-6-phosphate 1-dehydrogenase: FTUN_6696, FTUN_7350.
D-Glucono-1,5-lactone 6-phosphate <=> 6-Phospho-D-gluconate. D-Glucono-1,5-lactone 6-phosphate + H2O <=> 6-Phospho-D-gluconate (R02035, EC 3.1.1.31). Catalysed by 6-phosphogluconolactonase: FTUN_6703; 6-phosphogluconolactonase: FTUN_6482, FTUN_8332.
6-Phospho-D-gluconate <=> D-Ribulose 5-phosphate. 6-Phospho-D-gluconate + NADP+ <=> D-Ribulose 5-phosphate + CO2 + NADPH + H+ (R01528, EC 1.1.1.44). Catalysed by 6-phosphogluconate dehydrogenase: FTUN_3586, FTUN_6695.
6-Phospho-D-gluconate <=> D-Ribulose 5-phosphate. 6-Phospho-D-gluconate + NAD+ <=> D-Ribulose 5-phosphate + CO2 + NADH + H+ (R10221, EC 1.1.1.343). Catalysed by 6-phosphogluconate dehydrogenase: FTUN_3586, FTUN_6695.
beta-D-Glucose 6-phosphate <=> D-Glucono-1,5-lactone 6-phosphate. beta-D-Glucose 6-phosphate + NAD+ <=> D-Glucono-1,5-lactone 6-phosphate + NADH + H+ (R10907, EC 1.1.1.363). Catalysed by glucose-6-phosphate 1-dehydrogenase: FTUN_6696, FTUN_7350.
alpha-D-Glucose 6-phosphate <=> beta-D-Fructose 6-phosphate (R02740, EC 5.3.1.9). Catalysed by glucose-6-phosphate isomerase: FTUN_3069, FTUN_5023.
alpha-D-Glucose 6-phosphate <=> D-Fructose 6-phosphate (R13199, EC 5.3.1.9). Catalysed by glucose-6-phosphate isomerase: FTUN_3069, FTUN_5023.
D-Glucose 1-phosphate <=> D-Glucose 6-phosphate (R08639, EC 5.4.2.2). Catalysed by phosphoglucomutase: FTUN_0413, FTUN_2166, FTUN_6702.
D-Glucose 6-phosphate <=> D-Glucose. ATP + D-Glucose <=> ADP + D-Glucose 6-phosphate (R00299, EC 2.7.1.2). Catalysed by glucokinase: FTUN_3038, FTUN_6520, FTUN_8584.
D-Glucono-1,5-lactone <=> D-Gluconic acid. D-Glucono-1,5-lactone + H2O <=> D-Gluconic acid (R01519, EC 3.1.1.17). Catalysed by gluconolactonase: FTUN_4157, FTUN_7320, FTUN_7331.
D-Gluconic acid <=> 6-Phospho-D-gluconate. ATP + D-Gluconic acid <=> ADP + 6-Phospho-D-gluconate (R01737, EC 2.7.1.12). Catalysed by gluconokinase: FTUN_7953.
D-Glucose <=> D-Glucono-1,5-lactone. D-Glucose + Ubiquinone <=> D-Glucono-1,5-lactone + Ubiquinol (R06620, EC 1.1.5.2). Catalysed by quinoprotein glucose dehydrogenase: FTUN_3691.
D-Glucose 6-phosphate <=> D-Fructose 6-phosphate (R00771, EC 5.3.1.9). Catalysed by glucose-6-phosphate isomerase: FTUN_3069, FTUN_5023.
D-Glucose 6-phosphate <=> 1D-myo-Inositol 3-phosphate (R07324, EC 5.5.1.4). Catalysed by myo-inositol-1-phosphate synthase: FTUN_6614.
1D-myo-Inositol 3-phosphate <=> myo-Inositol. 1D-myo-Inositol 3-phosphate + H2O <=> myo-Inositol + Orthophosphate (R01187, EC 3.1.3.25). Catalysed by myo-inositol-1(or 4)-monophosphatase: FTUN_5470.
myo-Inositol <=> 2,4,6/3,5-Pentahydroxycyclohexanone. myo-Inositol + NAD+ <=> 2,4,6/3,5-Pentahydroxycyclohexanone + NADH + H+ (R01183, EC 1.1.1.18). Catalysed by myo-inositol 2-dehydrogenase / D-chiro-inositol 1-dehydrogenase: FTUN_4345, FTUN_6504, FTUN_8073, FTUN_8527.
Starch <=> D-Glucose 1-phosphate. Starch + Orthophosphate <=> Amylose + D-Glucose 1-phosphate (R02111, EC 2.4.1.1). Catalysed by glycogen phosphorylase: FTUN_1339, FTUN_2167, FTUN_6701; 4-alpha-glucanotransferase: FTUN_8335.
Starch <=> Maltose + Dextrin. Starch <=> Dextrin + Maltose (R02112, EC 3.2.1.1). Catalysed by alpha-amylase: FTUN_6678.
Maltodextrin <=> Maltose. Maltodextrin + H2O <=> Maltose (R11262, EC 3.2.1.1). Catalysed by alpha-amylase: FTUN_6678.
alpha,alpha-Trehalose <=> D-Glucose. alpha,alpha-Trehalose + H2O <=> 2 D-Glucose (R00010, EC 3.2.1.28). Catalysed by alpha,alpha-trehalase: FTUN_1185.
L-Homoserine <=> O-Succinyl-L-homoserine. Succinyl-CoA + L-Homoserine <=> CoA + O-Succinyl-L-homoserine (R01777, EC 2.3.1.46). Catalysed by homoserine O-succinyltransferase/O-acetyltransferase: FTUN_2703.
Succinate <=> Succinyl-CoA. ATP + Succinate + CoA <=> ADP + Orthophosphate + Succinyl-CoA (R00405, EC 6.2.1.5). Catalysed by succinyl-CoA synthetase alpha subunit: FTUN_5334; succinyl-CoA synthetase beta subunit: FTUN_5330.
Succinate <=> Fumarate. Quinone + Succinate <=> Hydroquinone + Fumarate (R02164, EC 1.3.5.1). Catalysed by succinate dehydrogenase flavoprotein subunit: FTUN_4263; succinate dehydrogenase iron-sulfur subunit: FTUN_5321; succinate dehydrogenase cytochrome b subunit: FTUN_4264.
L-Threonine <=> Glycine. L-Threonine <=> Glycine + Acetaldehyde (R00751, EC 4.1.2.48). Catalysed by threonine aldolase: FTUN_2786.
(2'S)-Deoxymyxol 2'-alpha-L-fucoside <=> (3R,2'S)-Myxol 2'-alpha-L-fucoside (R07556, EC 1.14.13.-). Catalysed by beta-carotene hydroxylase: FTUN_5915.
Links Echinenone and 3'-Hydroxyechinenone. Echinenone + 2 Reduced ferredoxin + H+ + Oxygen <=> 3'-Hydroxyechinenone + 2 Oxidized ferredoxin + H2O (R07561, EC 1.14.13.-). Catalysed by beta-carotene hydroxylase: FTUN_5915.
Zeaxanthin <=> Zeaxanthin diglucoside. Zeaxanthin + 2 UDP-glucose <=> Zeaxanthin diglucoside + 2 UDP (R07574, EC 2.4.1.276). Catalysed by zeaxanthin glucosyltransferase: FTUN_5559.
Penicillin <=> 6-Aminopenicillanate. Penicillin + H2O <=> Carboxylate + 6-Aminopenicillanate (R02170, EC 3.5.1.11). Catalysed by penicillin G amidase: FTUN_4521.
Penicillin <=> Penicilloic acid. Penicillin + H2O <=> Penicilloic acid (R06363, EC 3.5.2.6). Catalysed by beta-lactamase class A: FTUN_4780.
Fe-coproporphyrin III <=> Coproporphyrin III. Fe-coproporphyrin III + 2 H+ <=> Coproporphyrin III + Fe2+ (R11329, EC 4.99.1.9). Catalysed by protoporphyrin/coproporphyrin ferrochelatase: FTUN_4289.
Aminofructose 6-phosphate <=> Iminoerythrose 4-phosphate. Aminofructose 6-phosphate + D-Ribose 5-phosphate <=> Iminoerythrose 4-phosphate + Sedoheptulose 7-phosphate (R06590, EC 2.2.1.1). Catalysed by transketolase: FTUN_0954.
Cadaverine <=> 5-Aminopentanal. Cadaverine + H2O + Oxygen <=> 5-Aminopentanal + Ammonia + Hydrogen peroxide (R06740, EC 1.4.3.21). Catalysed by primary-amine oxidase: FTUN_1121.
4,4'-Diaponeurosporene <=> 4,4'-Diaponeurosporenic acid. 4,4'-Diaponeurosporene + 3 Reduced acceptor + 3 Oxygen <=> 4,4'-Diaponeurosporenic acid + 3 Acceptor + 4 H2O (R07654). Catalysed by diapolycopene oxygenase: FTUN_7583.
4,4'-Diapolycopene <=> 4,4'-Diapolycopenedial. 4,4'-Diapolycopene + 4 Reduced acceptor + 4 Oxygen <=> 4,4'-Diapolycopenedial + 4 Acceptor + 6 H2O (R09671, EC 1.14.99.44). Catalysed by diapolycopene oxygenase: FTUN_7583.
AMP <=> ADP. ATP + AMP <=> 2 ADP (R00127, EC 2.7.4.3). Catalysed by adenylate kinase: FTUN_5112.
IMP <=> 1-(5'-Phosphoribosyl)-5-formamido-4-imidazolecarboxamide. IMP + H2O <=> 1-(5'-Phosphoribosyl)-5-formamido-4-imidazolecarboxamide (R01127, EC 3.5.4.10). Catalysed by phosphoribosylaminoimidazolecarboxamide formyltransferase / IMP cyclohydrolase: FTUN_5540.
IMP <=> Xanthosine 5'-phosphate. IMP + NAD+ + H2O <=> Xanthosine 5'-phosphate + NADH + H+ (R01130, EC 1.1.1.205). Catalysed by IMP dehydrogenase: FTUN_3235.
Xanthosine 5'-phosphate <=> Xanthine. Xanthosine 5'-phosphate + Diphosphate <=> Xanthine + 5-Phospho-alpha-D-ribose 1-diphosphate (R02142, EC 2.4.2.8). Catalysed by hypoxanthine phosphoribosyltransferase: FTUN_5509.
Xanthosine 5'-phosphate <=> Xanthosine. Xanthosine 5'-phosphate + H2O <=> Xanthosine + Orthophosphate (R02719, EC 3.1.3.5). Catalysed by 5'-nucleotidase: FTUN_2105; 5'/3'-nucleotidase: FTUN_0352.
Xanthosine <=> Xanthine. Xanthosine + Orthophosphate <=> Xanthine + alpha-D-Ribose 1-phosphate (R02297, EC 2.4.2.1). Catalysed by purine-nucleoside phosphorylase: FTUN_1503, FTUN_8688.
Sulfate <=> Adenylyl sulfate. ATP + Sulfate <=> Diphosphate + Adenylyl sulfate (R00529, EC 2.7.7.4). Catalysed by bifunctional enzyme CysN/CysC: FTUN_8337; sulfate adenylyltransferase subunit 2: FTUN_8336.
L-Asparagine <=> L-Aspartate. ATP + L-Aspartate + L-Glutamine + H2O <=> AMP + Diphosphate + L-Asparagine + L-Glutamate (R00578, EC 6.3.5.4). Catalysed by asparagine synthase (glutamine-hydrolysing): FTUN_1862, FTUN_8504.
Ethanol <=> Acetaldehyde. Ethanol + NADP+ <=> Acetaldehyde + NADPH + H+ (R00746, EC 1.1.1.2). Catalysed by alcohol/geraniol dehydrogenase (NADP+): FTUN_2805; alcohol dehydrogenase (NADP+): FTUN_2181, FTUN_2730, FTUN_5932, FTUN_6735, FTUN_6863.
Ethanol <=> Acetaldehyde. Ethanol + NAD+ <=> Acetaldehyde + NADH + H+ (R00754, EC 1.1.1.1). Catalysed by alcohol dehydrogenase, propanol-preferring: FTUN_2178, FTUN_2530.
5-Phosphoribosylamine <=> 5-Phospho-alpha-D-ribose 1-diphosphate. 5-Phosphoribosylamine + Diphosphate + L-Glutamate <=> L-Glutamine + 5-Phospho-alpha-D-ribose 1-diphosphate + H2O (R01072, EC 2.4.2.14). Catalysed by amidophosphoribosyltransferase: FTUN_3980.
L-Leucine <=> 4-Methyl-2-oxopentanoate. L-Leucine + 2-Oxoglutarate <=> 4-Methyl-2-oxopentanoate + L-Glutamate (R01090, EC 2.6.1.42). Catalysed by branched-chain amino acid aminotransferase: FTUN_1548, FTUN_3966, FTUN_5681.
alpha-D-Glucose <=> beta-D-Glucose (R01602, EC 5.1.3.3). Catalysed by aldose 1-epimerase: FTUN_5465, FTUN_7440.
beta-D-Glucose <=> beta-D-Glucose 6-phosphate. ATP + beta-D-Glucose <=> ADP + beta-D-Glucose 6-phosphate (R01600, EC 2.7.1.2). Catalysed by glucokinase: FTUN_3038, FTUN_6520, FTUN_8584.
beta-D-Glucose <=> beta-D-Glucose 6-phosphate. Polyphosphate + beta-D-Glucose <=> Polyphosphate + beta-D-Glucose 6-phosphate (R02187, EC 2.7.1.63). Catalysed by polyphosphate glucokinase: FTUN_3647.
Apo-[acyl-carrier protein] <=> Acyl-carrier protein. CoA + Apo-[acyl-carrier protein] <=> Adenosine 3',5'-bisphosphate + Acyl-carrier protein (R01625, EC 2.7.8.7). Catalysed by holo-[acyl-carrier protein] synthase: FTUN_1129.
alpha-D-Glucose <=> alpha-D-Glucose 6-phosphate. ATP + alpha-D-Glucose <=> ADP + alpha-D-Glucose 6-phosphate (R01786, EC 2.7.1.2). Catalysed by glucokinase: FTUN_3038, FTUN_6520, FTUN_8584.
alpha-D-Glucose <=> alpha-D-Glucose 6-phosphate. Polyphosphate + alpha-D-Glucose <=> Polyphosphate + alpha-D-Glucose 6-phosphate (R02189, EC 2.7.1.63). Catalysed by polyphosphate glucokinase: FTUN_3647.
N-Acetylornithine <=> N-Acetyl-L-glutamate 5-semialdehyde. N-Acetylornithine + 2-Oxoglutarate <=> N-Acetyl-L-glutamate 5-semialdehyde + L-Glutamate (R02283, EC 2.6.1.11). Catalysed by acetylornithine/N-succinyldiaminopimelate aminotransferase: FTUN_7765.
(S)-3-Hydroxybutanoyl-CoA <=> Crotonoyl-CoA. (S)-3-Hydroxybutanoyl-CoA <=> Crotonoyl-CoA + H2O (R03026, EC 4.2.1.150). Catalysed by short-chain-enoyl-CoA hydratase: FTUN_1832, FTUN_4142.
Links (S)-2-Methylbutanoyl-CoA and CoA. (S)-2-Methylbutanoyl-CoA + Enzyme N6-(dihydrolipoyl)lysine <=> CoA + [Dihydrolipoyllysine-residue (2-methylpropanoyl)transferase] S-(2-methylbutanoyl)dihydrolipoyllysine (R03174, EC 2.3.1.168). Catalysed by 2-oxoisovalerate dehydrogenase E2 component (dihydrolipoyl transacylase): FTUN_3753.
5-Phosphoribosylamine <=> 5'-Phosphoribosylglycinamide. ATP + 5-Phosphoribosylamine + Glycine <=> ADP + Orthophosphate + 5'-Phosphoribosylglycinamide (R04144, EC 6.3.4.13). Catalysed by phosphoribosylamine---glycine ligase: FTUN_4252.
5'-Phosphoribosylglycinamide <=> 5'-Phosphoribosyl-N-formylglycinamide. 10-Formyltetrahydrofolate + 5'-Phosphoribosylglycinamide <=> Tetrahydrofolate + 5'-Phosphoribosyl-N-formylglycinamide (R04325, EC 2.1.2.2). Catalysed by phosphoribosylglycinamide formyltransferase 1: FTUN_4244.
5'-Phosphoribosyl-N-formylglycinamide <=> 2-(Formamido)-N1-(5'-phosphoribosyl)acetamidine. ATP + 5'-Phosphoribosyl-N-formylglycinamide + L-Glutamine + H2O <=> ADP + Orthophosphate + 2-(Formamido)-N1-(5'-phosphoribosyl)acetamidine + L-Glutamate (R04463, EC 6.3.5.3). Catalysed by phosphoribosylformylglycinamidine synthase subunit PurQ / glutaminase: FTUN_1012; phosphoribosylformylglycinamidine synthase subunit PurSL: FTUN_8610.
2-(Formamido)-N1-(5'-phosphoribosyl)acetamidine <=> Aminoimidazole ribotide. ATP + 2-(Formamido)-N1-(5'-phosphoribosyl)acetamidine <=> ADP + Orthophosphate + Aminoimidazole ribotide (R04208, EC 6.3.3.1). Catalysed by phosphoribosylformylglycinamidine cyclo-ligase: FTUN_4646.
Aminoimidazole ribotide <=> 5-Carboxyamino-1-(5-phospho-D-ribosyl)imidazole. ATP + Aminoimidazole ribotide + HCO3- <=> ADP + Orthophosphate + 5-Carboxyamino-1-(5-phospho-D-ribosyl)imidazole (R07404, EC 6.3.4.18). Catalysed by 5-(carboxyamino)imidazole ribonucleotide synthase: FTUN_7354.
5-Carboxyamino-1-(5-phospho-D-ribosyl)imidazole <=> 1-(5-Phospho-D-ribosyl)-5-amino-4-imidazolecarboxylate (R07405, EC 5.4.99.18). Catalysed by 5-(carboxyamino)imidazole ribonucleotide mutase: FTUN_7352.
1-(5-Phospho-D-ribosyl)-5-amino-4-imidazolecarboxylate <=> 1-(5'-Phosphoribosyl)-5-amino-4-(N-succinocarboxamide)-imidazole. ATP + 1-(5-Phospho-D-ribosyl)-5-amino-4-imidazolecarboxylate + L-Aspartate <=> ADP + Orthophosphate + 1-(5'-Phosphoribosyl)-5-amino-4-(N-succinocarboxamide)-imidazole (R04591, EC 6.3.2.6). Catalysed by phosphoribosylaminoimidazole-succinocarboxamide synthase: FTUN_1723.
1-(5'-Phosphoribosyl)-5-amino-4-(N-succinocarboxamide)-imidazole <=> 1-(5'-Phosphoribosyl)-5-amino-4-imidazolecarboxamide. 1-(5'-Phosphoribosyl)-5-amino-4-(N-succinocarboxamide)-imidazole <=> Fumarate + 1-(5'-Phosphoribosyl)-5-amino-4-imidazolecarboxamide (R04559, EC 4.3.2.2). Catalysed by adenylosuccinate lyase: FTUN_8096.
1-(5'-Phosphoribosyl)-5-amino-4-imidazolecarboxamide <=> 1-(5'-Phosphoribosyl)-5-formamido-4-imidazolecarboxamide. 10-Formyltetrahydrofolate + 1-(5'-Phosphoribosyl)-5-amino-4-imidazolecarboxamide <=> Tetrahydrofolate + 1-(5'-Phosphoribosyl)-5-formamido-4-imidazolecarboxamide (R04560, EC 2.1.2.3). Catalysed by phosphoribosylaminoimidazolecarboxamide formyltransferase / IMP cyclohydrolase: FTUN_5540.
2-Octaprenyl-6-methoxy-1,4-benzoquinone <=> 2-Octaprenyl-3-methyl-6-methoxy-1,4-benzoquinone. 2-Octaprenyl-6-methoxy-1,4-benzoquinone + S-Adenosyl-L-methionine <=> 2-Octaprenyl-3-methyl-6-methoxy-1,4-benzoquinone + S-Adenosyl-L-homocysteine (R04990). Catalysed by demethylmenaquinone methyltransferase / 2-methoxy-6-polyprenyl-1,4-benzoquinol methylase: FTUN_8419.
Ethanol <=> Acetaldehyde. Ethanol + 2 Ferricytochrome c <=> 2 Ferrocytochrome c + Acetaldehyde + 2 H+ (R05198, EC 1.1.2.8). Catalysed by alcohol dehydrogenase (cytochrome c): FTUN_4805.
Lathosterol <=> 7-Dehydrocholesterol. Lathosterol + 2 Ferrocytochrome b5 + Oxygen + 2 H+ <=> 7-Dehydrocholesterol + 2 Ferricytochrome b5 + 2 H2O (R07215, EC 1.14.19.20). Catalysed by Delta7-sterol 5-desaturase: FTUN_4866.
Diplopterol <=> Squalene. Squalene + H2O <=> Diplopterol (R07323, EC 4.2.1.129). Catalysed by squalene-hopene/tetraprenyl-beta-curcumene cyclase: FTUN_0199, FTUN_6577, FTUN_6629.
UDP-glucose <=> D-Glucose 1-phosphate. UTP + D-Glucose 1-phosphate <=> Diphosphate + UDP-glucose (R00289, EC 2.7.7.9). Catalysed by UTP--glucose-1-phosphate uridylyltransferase: FTUN_0877.
D-Fructose <=> D-Fructose 6-phosphate. ATP + D-Fructose <=> ADP + D-Fructose 6-phosphate (R00760, EC 2.7.1.4). Catalysed by fructokinase: FTUN_3263.
(S)-3-Methyl-2-oxopentanoic acid + Enzyme N6-(lipoyl)lysine <=> [Dihydrolipoyllysine-residue (2-methylpropanoyl)transferase] S-(2-methylbutanoyl)dihydrolipoyllysine + CO2 (R04225, EC 1.2.4.4). Catalysed by 2-oxoisovalerate dehydrogenase E1 component subunit alpha: FTUN_3755; 2-oxoisovalerate dehydrogenase E1 component subunit beta: FTUN_3754.
Prephytoene diphosphate <=> all-trans-Phytoene + Diphosphate (R07270, EC 2.5.1.32). Catalysed by 15-cis-phytoene synthase: FTUN_1866.
Episterol + 2 Ferrocytochrome b5 + Oxygen + 2 H+ <=> 5,7,24(28)-Ergostatrienol + 2 Ferricytochrome b5 + 2 H2O (R07505). Catalysed by Delta7-sterol 5-desaturase: FTUN_4866.
Enzyme N6-(dihydrolipoyl)lysine + NAD+ <=> Enzyme N6-(lipoyl)lysine + NADH + H+ (R07618, EC 1.8.1.4). Catalysed by dihydrolipoyl dehydrogenase: FTUN_2029, FTUN_3766.

## Other genes on the map
FTUN_5918: Pyruvate,phosphate dikinase [K01006; EC 2.7.9.1]
FTUN_6395: Phosphate:acyl-ACP acyltransferase PlsX (EC 2.3.1.n2) [K03621; EC 2.3.1.274]
FTUN_3518: Nitrilase/cyanide hydratase and apolipoprotein N-acyltransferase [K12251; EC 3.5.1.53]
FTUN_7015: N-carbamoylputrescine amidase [K12251; EC 3.5.1.53]
FTUN_7410: hypothetical protein [K19200]
FTUN_0092: hypothetical protein [K21162]
FTUN_0367: hypothetical protein [K21162]
FTUN_7805: hypothetical protein [K21162]
FTUN_8292: hypothetical protein [K21162]
FTUN_8471: hypothetical protein [K21162]
FTUN_8472: hypothetical protein [K21162]
FTUN_8500: hypothetical protein [K21162]
FTUN_8505: hypothetical protein [K21162]
FTUN_8499: hypothetical protein [K21163]
FTUN_1175: ornithine cyclodeaminase [K28013; EC 4.3.1.12]

## Modules complete in this genome
Lysine biosynthesis, DAP aminotransferase pathway, aspartate => lysine (M00527)
Valine/isoleucine biosynthesis, pyruvate => valine / 2-oxobutanoate => isoleucine (M00019)
Cysteine biosynthesis, serine => cysteine (M00021)
Shikimate pathway, phosphoenolpyruvate + erythrose-4P => chorismate (M00022)
Pantothenate biosynthesis, valine/L-aspartate => pantothenate (M00119)
Heme biosynthesis, plants and bacteria, glutamate => heme (M00121)
Lycopene biosynthesis, geranylgeranyl-PP => lycopene (M00097)
Siroheme biosynthesis, glutamyl-tRNA => siroheme (M00846)
dTDP-L-Rha biosynthesis, Glc-1P => dTDP-L-Rha (M00793)
Ornithine-ammonia cycle (M00978)

## Related pathways
Glycolysis / Gluconeogenesis; Citrate cycle (TCA cycle); Pentose phosphate pathway; Ascorbate and aldarate metabolism; Mycolic acid biosynthesis; Steroid biosynthesis; Ubiquinone and other terpenoid-quinone biosynthesis; Arginine biosynthesis; Purine metabolism; Alanine, aspartate and glutamate metabolism; Glycine, serine and threonine metabolism; Monobactam biosynthesis; Cysteine and methionine metabolism; Valine, leucine and isoleucine degradation; Valine, leucine and isoleucine biosynthesis; Lysine biosynthesis; Penicillin and cephalosporin biosynthesis; Carbapenem biosynthesis; Histidine metabolism; Tryptophan metabolism; Phenylalanine, tyrosine and tryptophan biosynthesis; Novobiocin biosynthesis; Phosphonate and phosphinate metabolism; Cyanoamino acid metabolism; Starch and sucrose metabolism; Streptomycin biosynthesis; Polyketide sugar unit biosynthesis; Acarbose and validamycin biosynthesis; Glycerophospholipid metabolism; Glyoxylate and dicarboxylate metabolism; Butanoate metabolism; Riboflavin metabolism; Pantothenate and CoA biosynthesis; Porphyrin metabolism; Terpenoid backbone biosynthesis; Carotenoid biosynthesis; Sesquiterpenoid and triterpenoid biosynthesis; Biosynthesis of various plant secondary metabolites; Biosynthesis of enediyne antibiotics
